AGORA2 Streptococcus agalactiae BSU108: Propanoate metabolism
Organism: Streptococcus agalactiae BSU108
10 reactions and 18 genes.

reaction | equation | compartment | EC | gene rule | PMID
2-Hydroxybutyrate:NAD+ Oxidoreductase | 2-Hydroxybutyrate + NAD+ <-> 2-Oxobutanoate + H+ + NADH | cytosol | 1.1.1.27 | QOR44_RS00905 [WP_000197048.1] or SAG0109_RS111390 or SAG0109_RS113485 or QOR44_RS04470 [WP_000127487.1] | -
2-Oxobutanoate formate lyase | 2-Oxobutanoate + CoA -> Formate + Propanoyl-CoA | cytosol | 2.3.1.54 | SAG0109_RS117080 or SAG0109_RS121125 | -
Propanoyl-CoA:acetyl-CoA C-acyltransferase | choloyl-CoA(4-) + Propanoyl-CoA <-> 3alpha,7alpha,12alpha-trihydroxy-24-oxo-5beta-cholestan-26-oyl-CoA(4-) + CoA | cytosol | - | WP_000136503.1 | -
Phosphate acetyltransferase | phosphate + Propanoyl-CoA -> CoA + Propanoyl phosphate | cytosol | 2.3.1.8 | WP_032455489.1 or SAG0109_RS117650 | -
Propionate kinase | ADP + Propanoyl phosphate <-> ATP + Propionate | cytosol | 2.7.2.1 | SAG0109_RS114325 or QOR44_RS01145 [WP_000047537.1] | -
S 2 Methyl 3 oxopropanoyl CoA pyruvate carboxyltransferase | (S)-methylmalonyl-CoA(5-) + Pyruvate <-> Oxaloacetate + Propanoyl-CoA | cytosol | - | QOR44_RS05235 [WP_001016471.1] or SAG0109_RS117435 | -
Malonyl CoA pyruvate carboxytransferase | Malonyl-CoA + Pyruvate <-> Acetyl-CoA + Oxaloacetate | cytosol | - | QOR44_RS05235 [WP_001016471.1] or SAG0109_RS117435 | -
Acetoacetyl Coenzyme A:Acetate Coa-Transferase | Acetoacetate + ATP + CoA -> Acetoacetyl-CoA + AMP + Diphosphate | cytosol | 6.2.1.16 | (SAG0109_RS119650 or QOR44_RS02590 [WP_000894050.1]) and unknown gene | -
ATP:branched-chain-fatty-acid 1-phosphotransferase | ATP + H+ + Isobutyrate, 2-Methylpropanoate <-> 2-Methylpropanoyl phosphate + ADP | cytosol | - | QOR44_RS01920 [WP_000869695.1] | -
3-Oxopropanoate:NADP+ oxidoreductase (decarboxylating, CoA-acetylating) | CoA + 3-oxopropanoate + NADP+ <-> H+ + Malonyl-CoA + NADPH | cytosol | - | SAG0109_RS117470 or QOR44_RS05270 [WP_000542449.1] | -